YL44 (AGStecher/OMM12-Resource): lipid IVA biosynthesis (P. putida)
Organism: Akkermansia muciniphila
6 reactions and 5 genes.

1. (R)-3-Hydroxytetradecanoly-[acyl-carrier-protein]:UDP-N-acetyl-glucosamine 3-O-(3-hydroxytetradecanoyl)transferase (rxn06729_c0), EC 2.3.1.129
   UDP-N-acetylglucosamine + HMA -> UDP-3-O-(beta-hydroxymyristoyl)-N-acetylglucosamine + ACP  (cytosol)
   Genes: QQR32335_1

2. UDP-3-O-[(3R)-3-hydroxymyristoyl]-N-acetylglucosamine amidohydrolase (rxn03146_c0), EC 3.5.1.108
   H2O + UDP-3-O-(beta-hydroxymyristoyl)-N-acetylglucosamine <-> Acetate + UDP-3-O-(beta-hydroxymyristoyl)-D-glucosamine  (cytosol)
   Genes: QQR33999_1

3. (3R)-3-hydroxymyristoyl-[acyl-carrier protein]:UDP-3-O-[(3R)-3-hydroxymyristoyl]-alpha-D-glucosamine N-acetyltransferase (rxn06723_c0), EC 2.3.1.191
   UDP-3-O-(beta-hydroxymyristoyl)-D-glucosamine + HMA -> H+ + UDP-2,3-bis(3-hydroxytetradecanoyl)glucosamine + ACP  (cytosol)
   Genes: QQR32543_1

4. UDP-2,3-bis[(3R)-3-hydroxymyristoyl]-alpha-D-glucosamine 2,3-bis[(3R)-3-hydroxymyristoyl]-beta-D-glucosaminyl 1-phosphate phosphohydrolase (rxn03130_c0), EC 3.6.1.54
   H2O + UDP-2,3-bis(3-hydroxytetradecanoyl)glucosamine -> 2 H+ + UMP + Lipid X  (cytosol)

5. UDP-2,3-bis(3-hydroxytetradecanoyl)glucosamine:2,3-bis-(3-hydroxytetradecanoyl)-alpha-D-glucosaminyl-1-phosphate 2,3-bis(3-hydroxytetradecanoyl)-glucosaminyltransferase (rxn03159_c0), EC 2.4.1.182
   UDP-2,3-bis(3-hydroxytetradecanoyl)glucosamine + Lipid X <-> UDP + Lipid A disaccharide  (cytosol)
   Genes: QQR34121_1

6. ATP:2,3,2',3'-tetrakis(3-hydroxytetradecanoyl)-D-glucosaminyl-beta-D-1,6-glucosaminyl-alpha-phosphate 4-O'-phosphotransferase (rxn03181_c0), EC 2.7.1.130
   ATP + Lipid A disaccharide -> H+ + ADP + Lipid IV(A)  (cytosol)
   Genes: QQR32701_1